Glycerophospholipid metabolism in Enterococcus sp. FDAARGOS_553
Subsystem of 2420313.3 (emmamglass/PATHGENN), a genome-scale metabolic model of Enterococcus sp. FDAARGOS_553. It holds 14 reactions and 17 genes.
The model file names no subsystems; reactions are grouped by the subsystem or pathway that their identifiers have in BiGG, VMH, KEGG or MetaCyc, so a group may be only a fragment of its pathway.
Identifiers like vcp:H9L18_04735 are KEGG genes, often of other species, which seem to stand in for this genome's matching genes.

- Glycerophosphoethanolamine + H2O -> Glycerol-3-phosphate + Aminoethanol + H+ in the cytosol. Glycerophosphodiester phosphodiesterase (Glycerophosphoethanolamine) (EC 3.1.4.2, 3.1.4.46), encoded by vcp:H9L18_04735 or euz:DVS28_a5011 or thl:TEH_17790 or ega:AL523_09845 or ega:AL523_08460.
- CTP + Glycerol-3-phosphate <-> CDPglycerol + PPi in the cytosol. CTP:sn-glycerol-3-phosphate cytidylyltransferase (EC 2.7.7.39), encoded by ecas:ECBG_01927.
- NAD + Glycerol-3-phosphate <-> Glycerone-phosphate + NADH + H+ in the cytosol. 1.1.1.8-RXN (EC 1.1.1.94), encoded by ecas:ECBG_00670.
- NADP + Glycerol-3-phosphate <-> NADPH + H+ + Glycerone-phosphate in the cytosol. Glycerol-3-Phosphate Dehydrogenase (Nad(P)+)-(Nadp) (EC 1.1.1.94), encoded by ecas:ECBG_00670.
- Glycerol-3-phosphate + CDP-diacylglycerol <-> CMP + H+ + Phosphatidylglycerophosphate in the cytosol. CDPdiacylglycerol:sn-glycerol-3-phosphate 3-phosphatidyltransferase (EC 2.7.8.5), encoded by ecas:ECBG_01186.
- Phosphatidylglycerophosphate + H2O <-> Phosphatidylglycerol + Phosphate in the cytosol. Phosphatidylglycerophosphate phosphohydrolase (EC 3.1.3.27), encoded by bpu:BPUM_2891.
- 2 Phosphatidylglycerol <-> Cardiolipin + Glycerol in the cytosol. cardiolipin synthase (EC 2.7.8.-), encoded by ecas:ECBG_02825 or anr:Ana3638_18280 or ecas:ECBG_01003.
- CDP-diacylglycerol + Phosphatidylglycerol <-> Cardiolipin + CMP + H+ in the cytosol. Cdp-Diacylglycerol:Phosphatidylglycerol 3-Phosphatidyltransferase (EC 2.7.8.-), encoded by sted:SPTER_13360.
- O2 + Glycerol-3-phosphate -> H2O2 + Glycerone-phosphate in the cytosol. Glycerol-3-Phosphate Oxidase (EC 1.1.3.21), encoded by ecas:ECBG_00056.
- Phosphatidylethanolamine + H2O <-> H+ + Aminoethanol + 1,2-diacyl-sn-glycerol 3-phosphate in the cytosol. Phosphatidylethanolamine phosphatidohydrolase (EC 3.1.4.4), encoded by dwd:DSCW_55880.
- CTP + 1,2-diacyl-sn-glycerol 3-phosphate <-> CDP-diacylglycerol + PPi in the cytosol. CTP:phosphatidate cytidyltransferase (EC 2.7.7.41), encoded by ega:AL523_10485.
- Lecithin + H2O <-> H+ + Choline + 1,2-diacyl-sn-glycerol 3-phosphate in the cytosol. Phosphatidylcholine phosphatidohydrolase (EC 3.1.4.4), encoded by dwd:DSCW_55880.
- Glycerophosphocholine + H2O -> Choline + H+ + Glycerol-3-phosphate in the cytosol. Sn-Glycero-3-Phosphocholine Glycerophosphohydrolase (EC 3.1.4.2, 3.1.4.46), encoded by vcp:H9L18_04735 or euz:DVS28_a5011 or thl:TEH_17790 or ega:AL523_09845 or ega:AL523_08460.
- ps_BS + H+ <-> CO2 + Phosphatidylethanolamine in the cytosol. Phsophatidyl-L-serine carboxy-lyase (EC 4.1.1.65), encoded by tts:Ththe16_1193.

Genes: vcp:H9L18_04735, euz:DVS28_a5011, thl:TEH_17790, ega:AL523_09845, ega:AL523_08460, bpu:BPUM_2891, ega:AL523_10485, ecas:ECBG_01927, ecas:ECBG_00670, ecas:ECBG_01186, dwd:DSCW_55880, ecas:ECBG_02825, anr:Ana3638_18280, ecas:ECBG_01003, tts:Ththe16_1193, ecas:ECBG_00056, sted:SPTER_13360